A KEGG organism pathway
Organism: Sinocyclocheilus rhinocerous (Eukaryotes > Animals > Fishes > Cypriniformes) (part 4 of 15)
Projected from a reference pathway through KEGG orthologs, so not all of it need apply to this organism.

Reaction sequence 28:
1) L-Tyrosine <=> 3-(4-Hydroxyphenyl)pyruvate. L-Tyrosine + 2-Oxoglutarate <=> 3-(4-Hydroxyphenyl)pyruvate + L-Glutamate (R00734, EC 2.6.1.1, 2.6.1.5). Catalysed by tyrosine aminotransferase: 107722456, tat; aspartate aminotransferase, cytoplasmic: 107719213, 107725565, got1 (107747261); aspartate aminotransferase, mitochondrial: 107707915, 107711578, 107726360, 107738675. Alternatively: L-Tyrosine + H2O + Oxygen <=> 3-(4-Hydroxyphenyl)pyruvate + Ammonia + Hydrogen peroxide (R00729, EC 1.4.3.2). Catalysed by L-amino-acid oxidase: 107709125, 107717264.
2) 3-(4-Hydroxyphenyl)pyruvate <=> Homogentisate. 3-(4-Hydroxyphenyl)pyruvate + Oxygen <=> Homogentisate + CO2 (R02521, EC 1.13.11.27). Catalysed by 4-hydroxyphenylpyruvate dioxygenase: 107723232, hpda (107734349).
3) Homogentisate <=> 4-Maleylacetoacetate. Homogentisate + Oxygen <=> 4-Maleylacetoacetate (R02519, EC 1.13.11.5). Catalysed by homogentisate 1,2-dioxygenase: hgd (107705246), 107721894.
4) 4-Maleylacetoacetate <=> 4-Fumarylacetoacetate (R03181, EC 5.2.1.2). Catalysed by maleylacetoacetate isomerase: gstz1 (107732280).
5) 4-Fumarylacetoacetate <=> Acetoacetate + Fumarate. Acetoacetate + Fumarate <=> 4-Fumarylacetoacetate + H2O (R01364, EC 3.7.1.2). Catalysed by fumarylacetoacetase: 107709488, 107742310.

Reaction sequence 29:
1) GTP <=> Formamidopyrimidine nucleoside triphosphate. GTP + H2O <=> Formamidopyrimidine nucleoside triphosphate (R00428, EC 3.5.4.16). Catalysed by GTP cyclohydrolase IA: 107723641, 107728713, 107751761.
2) Formamidopyrimidine nucleoside triphosphate <=> 2,5-Diaminopyrimidine nucleoside triphosphate. Formamidopyrimidine nucleoside triphosphate + H2O <=> 2,5-Diaminopyrimidine nucleoside triphosphate + Formate (R05046, EC 3.5.4.16). Catalysed by GTP cyclohydrolase IA: 107723641, 107728713, 107751761.
3) 2,5-Diaminopyrimidine nucleoside triphosphate <=> 2,5-Diamino-6-(5'-triphosphoryl-3',4'-trihydroxy-2'-oxopentyl)-amino-4-oxopyrimidine (R05048, EC 3.5.4.16). Catalysed by GTP cyclohydrolase IA: 107723641, 107728713, 107751761.
4) 2,5-Diamino-6-(5'-triphosphoryl-3',4'-trihydroxy-2'-oxopentyl)-amino-4-oxopyrimidine <=> 7,8-Dihydroneopterin 3'-triphosphate. 7,8-Dihydroneopterin 3'-triphosphate + H2O <=> 2,5-Diamino-6-(5'-triphosphoryl-3',4'-trihydroxy-2'-oxopentyl)-amino-4-oxopyrimidine (R04639, EC 3.5.4.16). Catalysed by GTP cyclohydrolase IA: 107723641, 107728713, 107751761.
5) 7,8-Dihydroneopterin 3'-triphosphate <=> 6-Pyruvoyltetrahydropterin. 7,8-Dihydroneopterin 3'-triphosphate <=> 6-Pyruvoyltetrahydropterin + Triphosphate (R04286, EC 4.2.3.12). Catalysed by 6-pyruvoyltetrahydropterin/6-carboxytetrahydropterin synthase: pts (107736111), 107742600.
6) 6-Pyruvoyltetrahydropterin <=> Tetrahydrobiopterin. Tetrahydrobiopterin + 2 NADP+ <=> 6-Pyruvoyltetrahydropterin + 2 NADPH + 2 H+ (R08208, EC 1.1.1.153). Catalysed by sepiapterin reductase: sprb (107712600), 107726883, spra (107745331).

Reaction sequence 30:
1) UDP-N-acetyl-alpha-D-glucosamine <=> N-Acetyl-D-mannosamine. UDP-N-acetyl-alpha-D-glucosamine + H2O <=> N-Acetyl-D-mannosamine + UDP (R00414, EC 3.2.1.183). Catalysed by bifunctional UDP-N-acetylglucosamine 2-epimerase / N-acetylmannosamine kinase: gne (107723184), 107758846.
2) N-Acetyl-D-mannosamine <=> N-Acetyl-D-mannosamine 6-phosphate. ATP + N-Acetyl-D-mannosamine <=> ADP + N-Acetyl-D-mannosamine 6-phosphate (R02705, EC 2.7.1.60). Catalysed by bifunctional UDP-N-acetylglucosamine 2-epimerase / N-acetylmannosamine kinase: gne, 107758846.
3) N-Acetyl-D-mannosamine 6-phosphate <=> N-Acetylneuraminate 9-phosphate. N-Acetylneuraminate 9-phosphate + Orthophosphate <=> N-Acetyl-D-mannosamine 6-phosphate + Phosphoenolpyruvate + H2O (R04435, EC 2.5.1.56, 2.5.1.57). Catalysed by sialic acid synthase: 107723182, 107754352, 107754390, 107758866.
4) N-Acetylneuraminate 9-phosphate <=> N-Acetylneuraminate. N-Acetylneuraminate 9-phosphate + H2O <=> N-Acetylneuraminate + Orthophosphate (R01805, EC 3.1.3.29). Catalysed by N-acylneuraminate-9-phosphatase: 107719206, 107736515.
5) N-Acetylneuraminate <=> CMP-N-acetylneuraminate. CTP + N-Acetylneuraminate <=> Diphosphate + CMP-N-acetylneuraminate (R01117, EC 2.7.7.43). Catalysed by N-acylneuraminate/3-deoxy-D-glycero-D-galacto-nononate cytidylyltransferase: 107725656, 107729858, 107754376.
6) CMP-N-acetylneuraminate <=> CMP-N-glycoloylneuraminate. CMP-N-acetylneuraminate + 2 Ferrocytochrome b5 + Oxygen + 2 H+ <=> CMP-N-glycoloylneuraminate + 2 Ferricytochrome b5 + H2O (R01115, EC 1.14.18.2). Catalysed by CMP-N-acetylneuraminate monooxygenase: 107707959, cmah (107729160).

Reaction sequence 31:
1) Pregnenolone <=> 17alpha-Hydroxypregnenolone. Reaction R03783 (107707716, cyp17a2), as in step 1 of reaction sequence 25.
2) 17alpha-Hydroxypregnenolone <=> Dehydroepiandrosterone. Reaction R08517 (107707716, cyp17a2), as in step 2 of reaction sequence 25.
3) Dehydroepiandrosterone <=> Androstenedione. Reaction R01837 (107712267), as in step 3 of reaction sequence 25.
4) Androstenedione <=> Testosterone. Testosterone + NAD+ <=> Androstenedione + NADH + H+ (R01836, EC 1.1.1.239). Catalysed by 17beta-estradiol 17-dehydrogenase / 3alpha(17beta)-hydroxysteroid dehydrogenase (NAD+): hsd17b2 (107723978); 17beta-estradiol 17-dehydrogenase / 3alpha(17beta)-hydroxysteroid dehydrogenase (NAD+) / 3-oxoacyl-[acyl-carrier protein] reductase alpha subunit: 107729869, hsd17b8 (107751687). Alternatively: Testosterone + NADP+ <=> Androstenedione + NADPH + H+ (R01838, EC 1.1.1.64). Catalysed by testosterone 17beta-dehydrogenase (NADP+): 107711818, 107724886.
5) Testosterone <=> Dihydrotestosterone. Dihydrotestosterone + NADP+ <=> Testosterone + NADPH + H+ (R02497, EC 1.3.1.22). Catalysed by 3-oxo-5-alpha-steroid 4-dehydrogenase 1: 107711310, srd5a1 (107754806); 3-oxo-5-alpha-steroid 4-dehydrogenase 2: 107705374, 107739895, 107747406, 107757027; 3-oxo-5-alpha-steroid 4-dehydrogenase 3 / polyprenol reductase: srd5a3 (107718431), 107755245.

Reaction sequence 32:
1) Progesterone <=> 17alpha-Hydroxyprogesterone. Progesterone + [Reduced NADPH---hemoprotein reductase] + Oxygen <=> 17alpha-Hydroxyprogesterone + [Oxidized NADPH---hemoprotein reductase] + H2O (R02211, EC 1.14.14.19). Catalysed by steroid 17alpha-monooxygenase / 17alpha-hydroxyprogesterone deacetylase: 107707716, cyp17a2.
2) 17alpha-Hydroxyprogesterone <=> 11-Deoxycortisol. 17alpha-Hydroxyprogesterone + [Reduced NADPH---hemoprotein reductase] + Oxygen <=> 11-Deoxycortisol + [Oxidized NADPH---hemoprotein reductase] + H2O (R03326, EC 1.14.14.16). Catalysed by steroid 21-monooxygenase: cyp21a2 (107743211).
3) 11-Deoxycortisol <=> Cortisol. 11-Deoxycortisol + 2 Reduced ferredoxin + Oxygen + 2 H+ <=> Cortisol + 2 Oxidized ferredoxin + H2O (R02843, EC 1.14.15.4). Catalysed by steroid 11beta-monooxygenase: cyp11c1 (107745157).
4) Cortisol <=> Cortisone. Cortisol + NAD+ <=> Cortisone + NADH + H+ (R02834, EC 1.1.1.-). Catalysed by corticosteroid 11-beta-dehydrogenase isozyme 2: hsd11b2 (107740467), 107755122. Alternatively: Cortisol + NADP+ <=> Cortisone + NADPH + H+ (R02836, EC 1.1.1.146). Catalysed by corticosteroid 11-beta-dehydrogenase isozyme 1: hsd11b1la (107719662), hsd11b1lb (107729988), 107750927.

Reaction sequence 33:
1) IMP <=> Xanthosine 5'-phosphate. IMP + NAD+ + H2O <=> Xanthosine 5'-phosphate + NADH + H+ (R01130, EC 1.1.1.205). Catalysed by IMP dehydrogenase: impdh1a (107710381), 107711965, impdh2 (107717516), 107719966, 107725554, 107732997.
2) Xanthosine 5'-phosphate <=> GMP. ATP + Xanthosine 5'-phosphate + Ammonia <=> AMP + Diphosphate + GMP (R01230, EC 6.3.5.2). Catalysed by GMP synthase (glutamine-hydrolysing): 107711774, gmps (107748079). Alternatively: ATP + Xanthosine 5'-phosphate + L-Glutamine + H2O <=> AMP + Diphosphate + GMP + L-Glutamate (R01231, EC 6.3.5.2). Catalysed by GMP synthase (glutamine-hydrolysing): 107711774, gmps.
3) GMP <=> GDP. ATP + GMP <=> ADP + GDP (R00332, EC 2.7.4.8). Catalysed by guanylate kinase: guk1a (107711703), 107727516, 107750510, 107758268.
4) GDP <=> GTP. ATP + GDP <=> ADP + GTP (R00330, EC 2.7.4.6). Catalysed by nucleoside-diphosphate kinase: 107715653, 107718576, nme6, 107727143, nme7, 107732015, 107734222, 107745909, 107746317, nme3, 107757730; adenylate/nucleoside-diphosphate kinase: ak9.

Reaction sequence 34:
1) UMP <=> UDP. ATP + UMP <=> ADP + UDP (R00158, EC 2.7.4.14). Catalysed by UMP-CMP kinase: 107709354, cmpk1 (107719256); UMP-CMP kinase 2, mitochondrial: 107707687, 107752801.
2) UDP <=> UTP. ATP + UDP <=> ADP + UTP (R00156, EC 2.7.4.6). Catalysed by nucleoside-diphosphate kinase: 107715653, 107718576, nme6, 107727143, nme7, 107732015, 107734222, 107745909, 107746317, nme3, 107757730; adenylate/nucleoside-diphosphate kinase: ak9.
3) UTP <=> CTP. ATP + UTP + Ammonia <=> ADP + Orthophosphate + CTP (R00571, EC 6.3.4.2). Catalysed by CTP synthase: ctps1b (107705707), 107708718, 107732910, 107755982. Alternatively: ATP + UTP + L-Glutamine + H2O <=> ADP + Orthophosphate + CTP + L-Glutamate (R00573, EC 6.3.4.2). Catalysed by CTP synthase: ctps1b, 107708718, 107732910, 107755982.
4) CTP <=> CDP. ATP + CDP <=> ADP + CTP (R00570, EC 2.7.4.6). Catalysed by nucleoside-diphosphate kinase: 107715653, 107718576, nme6, 107727143, nme7, 107732015, 107734222, 107745909, 107746317, nme3, 107757730; adenylate/nucleoside-diphosphate kinase: ak9.

Reaction sequence 35:
1) Tetrahydrofolate <=> 5,10-Methylenetetrahydrofolate. 5,10-Methylenetetrahydrofolate + Glycine + H2O <=> Tetrahydrofolate + L-Serine (R00945, EC 2.1.2.1). Catalysed by glycine hydroxymethyltransferase: 107720052, shmt2 (107734591), shmt1 (107737723), shmt2 (107758195).
2) 5,10-Methylenetetrahydrofolate <=> 5,10-Methenyltetrahydrofolate. 5,10-Methylenetetrahydrofolate + NADP+ <=> 5,10-Methenyltetrahydrofolate + NADPH (R01220, EC 1.5.1.5). Catalysed by methylenetetrahydrofolate dehydrogenase (NADP+) / methenyltetrahydrofolate cyclohydrolase / formyltetrahydrofolate synthetase: 107711662, 107719198, 107721369, 107728958. Alternatively: 5,10-Methylenetetrahydrofolate + NAD+ <=> 5,10-Methenyltetrahydrofolate + NADH (R01218, EC 1.5.1.15). Catalysed by methylenetetrahydrofolate dehydrogenase(NAD+) / 5,10-methenyltetrahydrofolate cyclohydrolase: 107711902, 107728122, 107738998, mthfd2 (107739986).
3) 5,10-Methenyltetrahydrofolate <=> 10-Formyltetrahydrofolate. 5,10-Methenyltetrahydrofolate + H2O <=> 10-Formyltetrahydrofolate + H+ (R01655, EC 3.5.4.9). Catalysed by methylenetetrahydrofolate dehydrogenase (NADP+) / methenyltetrahydrofolate cyclohydrolase / formyltetrahydrofolate synthetase: 107711662, 107719198, 107721369, 107728958; methylenetetrahydrofolate dehydrogenase(NAD+) / 5,10-methenyltetrahydrofolate cyclohydrolase: 107711902, 107728122, 107738998, mthfd2.
4) 10-Formyltetrahydrofolate <=> Tetrahydrofolate. Tetrahydrofolate + Formate + ATP <=> ADP + Orthophosphate + 10-Formyltetrahydrofolate (R00943, EC 6.3.4.3). Catalysed by methylenetetrahydrofolate dehydrogenase (NADP+) / methenyltetrahydrofolate cyclohydrolase / formyltetrahydrofolate synthetase: 107711662, 107719198, 107721369, 107728958; monofunctional C1-tetrahydrofolate synthase, mitochondrial: 107711640, 107721348.

Reaction sequence 36:
1) L-Tyrosine <=> 3,4-Dihydroxy-L-phenylalanine. L-Tyrosine + Oxygen <=> 3,4-Dihydroxy-L-phenylalanine + H2O (R00731, EC 1.14.18.1). Catalysed by tyrosinase: 107731812, tyr (107737432). Alternatively: Tetrahydrobiopterin + L-Tyrosine + Oxygen <=> 3,4-Dihydroxy-L-phenylalanine + Dihydrobiopterin + H2O (R01815, EC 1.14.16.2). Catalysed by tyrosine 3-monooxygenase: 107707537, pah (107725618), 107740562, th2 (107744916).
2) 3,4-Dihydroxy-L-phenylalanine <=> Dopamine. 3,4-Dihydroxy-L-phenylalanine <=> Dopamine + CO2 (R02080, EC 4.1.1.28). Catalysed by aromatic-L-amino-acid/L-tryptophan decarboxylase: 107746968, 107751878.
3) Dopamine <=> L-Noradrenaline. Dopamine + 2 Ascorbate + Oxygen <=> L-Noradrenaline + 2 Monodehydroascorbate + H2O (R02535, EC 1.14.17.1). Catalysed by dopamine beta-monooxygenase: 107713263, 107744238.
4) L-Noradrenaline <=> L-Adrenaline. S-Adenosyl-L-methionine + L-Noradrenaline <=> S-Adenosyl-L-homocysteine + L-Adrenaline (R02533, EC 2.1.1.28). Catalysed by phenylethanolamine N-methyltransferase: pnmt (107716495).

Reaction sequence 37:
1) Pantothenate <=> D-4'-Phosphopantothenate. ATP + Pantothenate <=> ADP + D-4'-Phosphopantothenate (R03018, EC 2.7.1.33). Catalysed by type II pantothenate kinase: pank2 (107708483), 107715956, 107733768, 107744543, 107753437, 107758439.
2) D-4'-Phosphopantothenate <=> (R)-4'-Phosphopantothenoyl-L-cysteine. ATP + D-4'-Phosphopantothenate + L-Cysteine <=> AMP + Diphosphate + (R)-4'-Phosphopantothenoyl-L-cysteine (R04230, EC 6.3.2.51). Catalysed by phosphopantothenate---cysteine ligase (ATP): 107749447.
3) (R)-4'-Phosphopantothenoyl-L-cysteine <=> Pantetheine 4'-phosphate. (R)-4'-Phosphopantothenoyl-L-cysteine <=> Pantetheine 4'-phosphate + CO2 (R03269, EC 4.1.1.36). Catalysed by phosphopantothenoylcysteine decarboxylase: 107738727, 107742893.
4) Pantetheine 4'-phosphate <=> Dephospho-CoA. ATP + Pantetheine 4'-phosphate <=> Diphosphate + Dephospho-CoA (R03035, EC 2.7.7.3). Catalysed by phosphopantetheine adenylyltransferase / dephospho-CoA kinase: 107718069, coasy (107732065).
5) Dephospho-CoA <=> CoA. ATP + Dephospho-CoA <=> ADP + CoA (R00130, EC 2.7.1.24). Catalysed by dephospho-CoA kinase: 107717668, 107747896; phosphopantetheine adenylyltransferase / dephospho-CoA kinase: 107718069, coasy.

Reaction sequence 38:
1) Palmitoyl-CoA <=> 3-Dehydrosphinganine. Palmitoyl-CoA + L-Serine <=> 3-Dehydrosphinganine + CoA + CO2 (R01281, EC 2.3.1.50). Catalysed by serine palmitoyltransferase: 107705357, 107715883, 107720388, 107728348, sptlc3 (107739864), 107740573, 107747949, 107751731.
2) 3-Dehydrosphinganine <=> Sphinganine. Sphinganine + NADP+ <=> 3-Dehydrosphinganine + NADPH + H+ (R02978, EC 1.1.1.102). Catalysed by 3-dehydrosphinganine reductase: 107711681, kdsr (107727538).
3) Sphinganine <=> Dihydroceramide. Acyl-CoA + Sphinganine <=> CoA + Dihydroceramide (R06517, EC 2.3.1.291, 2.3.1.297, 2.3.1.298, 2.3.1.299). Catalysed by sphingoid base N-stearoyltransferase: cers1 (107727553); sphingoid base N-palmitoyltransferase: 107707597, 107708313, 107712190, cers5 (107718462); very-long-chain ceramide synthase: cers4a (107717160), 107723220, 107724109, 107726244, 107739494, 107750802; very-long-chain ceramide synthase / ultra-long-chain ceramide synthase: 107719675, 107733272, 107742325.
4) Dihydroceramide <=> N-Acylsphingosine. Dihydroceramide + 2 Ferrocytochrome b5 + Oxygen + 2 H+ <=> N-Acylsphingosine + 2 Ferricytochrome b5 + 2 H2O (R06519, EC 1.14.19.17). Catalysed by sphingolipid 4-desaturase/C4-monooxygenase: 107719492, 107719493, 107733197, 107742811, 107753721.
5) N-Acylsphingosine <=> Sphingosine. N-Acylsphingosine + H2O <=> Fatty acid + Sphingosine (R01494, EC 3.5.1.23). Catalysed by alkaline ceramidase: 107709090, acer2 (107728662), 107731201, acer1 (107751126); acid ceramidase: 107707197, 107721418, 107747389, 107757562; neutral ceramidase: 107708874, asah2 (107739760).

Reaction sequence 39:
1) (Glc)3 (GlcNAc)2 (Man)9 (Asn)1 <=> (Glc)2 (GlcNAc)2 (Man)9 (Asn)1. H2O + G00009 <=> beta-D-Glucose + G00171 (R05979, EC 3.2.1.106). Catalysed by mannosyl-oligosaccharide glucosidase: 107711520, mogs (107719770).
2) (Glc)2 (GlcNAc)2 (Man)9 (Asn)1 <=> (Glc)1 (GlcNAc)2 (Man)9 (Asn)1. H2O + G00171 <=> D-Glucose + G00010 (R05980, EC 3.2.1.207). Catalysed by mannosyl-oligosaccharide alpha-1,3-glucosidase: ganaba (107722752), 107730665, 107740022, 107756491.
3) (Glc)1 (GlcNAc)2 (Man)9 (Asn)1 <=> (GlcNAc)2 (Man)9 (Asn)1. H2O + G00010 <=> D-Glucose + G00011 (R05981, EC 3.2.1.207). Catalysed by mannosyl-oligosaccharide alpha-1,3-glucosidase: ganaba, 107730665, 107740022, 107756491.
4) (GlcNAc)2 (Man)9 (Asn)1 <=> (GlcNAc)2 (Man)8 (Asn)1. H2O + G00011 <=> D-Mannose + G10694 (R06722, EC 3.2.1.209). Catalysed by endoplasmic reticulum Man9GlcNAc2 1,2-alpha-mannosidase: man1b1b (107709694), 107736907, man1b1a (107739703), 107757969.
5) (GlcNAc)2 (Man)8 (Asn)1 <=> (GlcNAc)2 (Man)5 (Asn)1. G10694 + 3 H2O <=> G00012 + 3 D-Mannose (R12479, EC 3.2.1.113). Catalysed by mannosyl-oligosaccharide alpha-1,2-mannosidase: 107712247, 107713850, 107724469, man1a1 (107727625), 107729795, 107743323.

Reaction sequence 40 (genes listed for only part of it):
1) Keratan sulfate <=> (Gal)2 (GlcNAc)2 (S)3. Reaction R07805. No gene is listed for this step.
2) (Gal)2 (GlcNAc)2 (S)3 <=> (Gal)2 (GlcNAc)2 (S)2. G01945 + H2O <=> G01977 + Sulfate (R07806, EC 3.1.6.4). Catalysed by N-acetylgalactosamine-6-sulfatase: 107728036, galns (107730157).
3) (Gal)2 (GlcNAc)2 (S)2 <=> (Gal)1 (GlcNAc)2 (S)2. G01977 + H2O <=> G13073 + D-Galactose (R07807, EC 3.2.1.23). Catalysed by beta-galactosidase: glb1 (107746116).
4) (Gal)1 (GlcNAc)2 (S)2 <=> (Gal)1 (GlcNAc)2 (S)1. G13073 + H2O <=> G13074 + Sulfate (R07808, EC 3.1.6.14). Catalysed by N-acetylglucosamine-6-sulfatase: 107708199, gnsa.
5) (Gal)1 (GlcNAc)2 (S)1 <=> (Gal)1 (GlcNAc)1 (S)1. G13074 + H2O <=> G01391 + N-Acetyl-D-glucosamine (R07809, EC 3.2.1.52). Catalysed by hexosaminidase: 107718643, hexa (107745438), 107757500.
Alternative to steps 4-5: (Gal)1 (GlcNAc)2 (S)2 <=> (Gal)1 (GlcNAc)1 (S)1. G13073 + H2O <=> G01391 + N-Acetyl-D-glucosamine 6-sulfate (R07810, EC 3.2.1.52). Catalysed by hexosaminidase: 107718643, hexa, 107757500.

Reaction sequence 41:
1) GTP <=> (8S)-3',8-Cyclo-7,8-dihydroguanosine 5'-triphosphate. GTP + S-Adenosyl-L-methionine + Reduced acceptor <=> (8S)-3',8-Cyclo-7,8-dihydroguanosine 5'-triphosphate + 5'-Deoxyadenosine + L-Methionine + Acceptor (R09394, EC 4.1.99.22). Catalysed by GTP 3',8-cyclase / cyclic pyranopterin monophosphate synthase: 107726081, 107737442.
2) (8S)-3',8-Cyclo-7,8-dihydroguanosine 5'-triphosphate <=> Precursor Z. (8S)-3',8-Cyclo-7,8-dihydroguanosine 5'-triphosphate + H2O <=> Precursor Z + Diphosphate (R11372, EC 4.6.1.17). Catalysed by GTP 3',8-cyclase / cyclic pyranopterin monophosphate synthase: 107726081, 107737442.
3) Precursor Z <=> Molybdopterin. Precursor Z + 2 Thiocarboxy-[sulfur-carrier protein] <=> Molybdopterin + 2 Sulfur-carrier protein (R09395, EC 2.8.1.12). Catalysed by molybdopterin synthase catalytic subunit: 107744090.
4) Molybdopterin <=> Adenylated molybdopterin. ATP + Molybdopterin <=> Diphosphate + Adenylated molybdopterin (R09726, EC 2.7.7.75). Catalysed by gephyrin: 107726697, 107730782, 107733155, gphna (107752769).
5) Adenylated molybdopterin <=> Molybdoenzyme molybdenum cofactor. Adenylated molybdopterin + Molybdate <=> Molybdoenzyme molybdenum cofactor + AMP + H2O (R09735, EC 2.10.1.1). Catalysed by gephyrin: 107726697, 107730782, 107733155, gphna.

Reaction sequence 42:
1) GMP <=> Guanosine. GMP + H2O <=> Guanosine + Orthophosphate (R01227, EC 3.1.3.5). Catalysed by 5'-nucleotidase: 107707024, 107707668, 107708657, 107710055, 107712434, 107713283, 107716328, nt5c1ab, nt5m, 107724290, 107729075, 107738462, 107744123, 107758759; 5'-nucleotidase: 107731502, nt5e.
2) Guanosine <=> Guanine. Guanosine + Orthophosphate <=> Guanine + alpha-D-Ribose 1-phosphate (R02147, EC 2.4.2.1). Catalysed by purine-nucleoside phosphorylase: 107705461, 107726338, 107727193, 107727769, 107728028, pnp5b, 107738767, pnp5a, 107750205, 107755717; purine-nucleoside/S-methyl-5'-thioadenosine phosphorylase / adenosine deaminase: 107713702, 107748901.
3) Guanine <=> Xanthine. Guanine + H2O <=> Xanthine + Ammonia (R01676, EC 3.5.4.3). Catalysed by guanine deaminase: 107738299, gda (107744427).
4) Xanthine <=> Urate. Reaction R02103 (107733164, 107752765), as in step 7 of reaction sequence 16. Alternatively: Reaction R02107 (107733164, 107752765), as in step 7 of reaction sequence 16.

Reaction sequence 43:
1) L-Tyrosine <=> 3-Iodo-L-tyrosine. Hydroiodic acid + 3-Iodo-L-tyrosine <=> Iodine + L-Tyrosine (R03539, EC 1.11.1.8). Catalysed by thyroid peroxidase: tpo (107707791), 107732259.
2) 3-Iodo-L-tyrosine <=> 3,5-Diiodo-L-tyrosine. Hydroiodic acid + 3,5-Diiodo-L-tyrosine <=> 3-Iodo-L-tyrosine + Iodine (R03973, EC 1.11.1.8). Catalysed by thyroid peroxidase: tpo, 107732259.
3) 3,5-Diiodo-L-tyrosine <=> Triiodothyronine. 3-Iodo-L-tyrosine + 3,5-Diiodo-L-tyrosine + Hydrogen peroxide <=> Triiodothyronine + Dehydroalanine + 2 H2O (R03953, EC 1.11.1.8). Catalysed by thyroid peroxidase: tpo, 107732259.
4) From the product of step 2: 3,5-Diiodo-L-tyrosine <=> Thyroxine. 2 3,5-Diiodo-L-tyrosine + Hydrogen peroxide <=> Thyroxine + Dehydroalanine + 2 H2O (R03208, EC 1.11.1.8). Catalysed by thyroid peroxidase: tpo, 107732259.

Reaction sequence 44:
1) L-Methionine <=> S-Adenosyl-L-methionine. Reaction R00177 (107708460, 107713361, 107722750, mat2al, 107733750, 107739995, 107744110, 107749920, 107756808), as in step 1 of reaction sequence 12.
2) S-Adenosyl-L-methionine <=> S-Adenosyl-L-homocysteine. S-Adenosyl-L-methionine + DNA cytosine <=> S-Adenosyl-L-homocysteine + 5-Methylcytosine in DNA (R04858, EC 2.1.1.37). Catalysed by DNA (cytosine-5)-methyltransferase 1: 107711168, dnmt1 (107754041); DNA (cytosine-5)-methyltransferase 3: 107719369, 107721450, 107741843, 107752744.
3) S-Adenosyl-L-homocysteine <=> L-Homocysteine. S-Adenosyl-L-homocysteine + H2O <=> Adenosine + L-Homocysteine (R00192, EC 3.13.2.1). Catalysed by adenosylhomocysteinase: 107708051, 107710138, 107711996, 107716658, 107725924, 107729767, 107731197, 107753703.
4) L-Serine + L-Homocysteine <=> L-Cystathionine. L-Serine + L-Homocysteine <=> L-Cystathionine + H2O (R01290, EC 4.2.1.22). Catalysed by cystathionine beta-synthase: 107712539, 107715910, cbsb (107721570), 107742639.

Reaction sequence 45:
1) IMP <=> N6-(1,2-Dicarboxyethyl)-AMP. GTP + IMP + L-Aspartate <=> GDP + Orthophosphate + N6-(1,2-Dicarboxyethyl)-AMP (R01135, EC 6.3.4.4). Catalysed by adenylosuccinate synthase: 107715360, adss1 (107716041), 107726566, 107733748, 107747588, adss2l (107756158).
2) N6-(1,2-Dicarboxyethyl)-AMP <=> AMP. N6-(1,2-Dicarboxyethyl)-AMP <=> Fumarate + AMP (R01083, EC 4.3.2.2). Catalysed by adenylosuccinate lyase: 107710036, adsl.
3) AMP => ADP. ATP + AMP <=> 2 ADP (R00127, EC 2.7.4.3). Catalysed by adenylate kinase: ak5 (107708748), 107709188, ak8 (107709704), 107710539, 107715674, 107724312, 107731024, 107740835, 107741445, ak1 (107741502), ak7a (107747964), 107750871, 107751777, 107751872; adenylate kinase: ak6 (107744419); adenylate/nucleoside-diphosphate kinase: ak9. Alternatively: Nucleoside triphosphate + AMP <=> NDP + ADP (R00333, EC 2.7.4.10). Catalysed by nucleoside-triphosphate--adenylate kinase: 107713310, 107744244.
4) ADP <=> ATP. ATP + NDP <=> ADP + Nucleoside triphosphate (R00331, EC 2.7.4.6). Catalysed by nucleoside-diphosphate kinase: 107715653, 107718576, nme6, 107727143, nme7, 107732015, 107734222, 107745909, 107746317, nme3, 107757730; adenylate/nucleoside-diphosphate kinase: ak9.

Reaction sequence 46:
1) 1-Phosphatidyl-D-myo-inositol <=> 1-Phosphatidyl-1D-myo-inositol 4-phosphate. ATP + 1-Phosphatidyl-D-myo-inositol <=> ADP + 1-Phosphatidyl-1D-myo-inositol 4-phosphate (R03361, EC 2.7.1.67). Catalysed by phosphatidylinositol 4-kinase A: 107706738, 107722847, pi4kaa (107751806); phosphatidylinositol 4-kinase type 2: pi4k2a (107709625), 107742490, 107750041; phosphatidylinositol 4-kinase B: pi4kb (107755848).
2) 1-Phosphatidyl-1D-myo-inositol 4-phosphate <=> 1-Phosphatidyl-D-myo-inositol 4,5-bisphosphate. ATP + 1-Phosphatidyl-1D-myo-inositol 4-phosphate <=> ADP + 1-Phosphatidyl-D-myo-inositol 4,5-bisphosphate (R03469, EC 2.7.1.68). Catalysed by 1-phosphatidylinositol-4-phosphate 5-kinase: pip5k1ca (107719627), 107724086, pip5k1bb (107725287), 107726562, 107728534, 107734539, 107739532, 107741984, 107743110, 107748713, pip5k1ab (107749098); phosphatidylinositol-4-phosphate 5-kinase-like protein 1: 107712381, 107748514.
3) 1-Phosphatidyl-D-myo-inositol 4,5-bisphosphate <=> D-myo-Inositol 1,4,5-trisphosphate. 1-Phosphatidyl-D-myo-inositol 4,5-bisphosphate + H2O <=> D-myo-Inositol 1,4,5-trisphosphate + 1,2-Diacyl-sn-glycerol (R03435, EC 3.1.4.11). Catalysed by phosphatidylinositol phospholipase C, gamma-1: 107713547, 107723006, 107747732; phosphatidylinositol phospholipase C, delta: plcd4b (107714237), 107718154, plcd3a (107720035), plcd1b (107722543), 107738025, 107739328, 107741909, plcd3b (107751666), 107754249; phosphatidylinositol phospholipase C, beta: 107707789, 107712192, plcb4b (107712202), 107716052, 107721661, 107726572, plcb4a (107728313), 107728323, 107744270; phosphatidylinositol phospholipase C, gamma-2: 107722471, 107738392; phosphatidylinositol phospholipase C, epsilon: 107708880, plce1 (107743958); phosphatidylinositol phospholipase C, eta: 107710777, 107711761, 107727881, 107741376, plch1 (107748081), plch2a (107748961), plch2b (107749450).
4) D-myo-Inositol 1,4,5-trisphosphate <=> 1D-myo-Inositol 1,3,4,5-tetrakisphosphate. ATP + D-myo-Inositol 1,4,5-trisphosphate <=> ADP + 1D-myo-Inositol 1,3,4,5-tetrakisphosphate (R03433, EC 2.7.1.127). Catalysed by 1D-myo-inositol-triphosphate 3-kinase: 107706518, 107708494, 107716604, 107719491, 107727648, 107733085, 107758549.

Reaction sequence 47:
1) 1D-myo-Inositol 1,3,4,5-tetrakisphosphate <=> 1D-myo-Inositol 1,3,4-trisphosphate. 1D-myo-Inositol 1,3,4,5-tetrakisphosphate + H2O <=> 1D-myo-Inositol 1,3,4-trisphosphate + Orthophosphate (R03430, EC 3.1.3.56). Catalysed by inositol polyphosphate 5-phosphatase INPP5A: 107744939; inositol polyphosphate 5-phosphatase INPP5J/K: 107713277, 107718714, 107720665, 107730810, inpp5jb (107739994), 107744151, 107752361.
2) 1D-myo-Inositol 1,3,4-trisphosphate <=> D-myo-Inositol 3,4-bisphosphate. 1D-myo-Inositol 1,3,4-trisphosphate + H2O <=> D-myo-Inositol 3,4-bisphosphate + Orthophosphate (R03427, EC 3.1.3.57). Catalysed by inositol polyphosphate 1-phosphatase: 107730897, 107737355.
3) D-myo-Inositol 3,4-bisphosphate <=> 1D-myo-Inositol 3-phosphate. D-myo-Inositol 3,4-bisphosphate + H2O <=> 1D-myo-Inositol 3-phosphate + Orthophosphate (R04372, EC 3.1.3.66). Catalysed by inositol polyphosphate-4-phosphatase: 107705620, inpp4a (107716795), 107730018, 107748537.
4) 1D-myo-Inositol 3-phosphate <=> myo-Inositol. 1D-myo-Inositol 3-phosphate + H2O <=> myo-Inositol + Orthophosphate (R01187, EC 3.1.3.25). Catalysed by myo-inositol-1(or 4)-monophosphatase: 107714831, 107729422, impa2 (107734317).

Reaction sequence 48:
1) [Protein]-L-serine <=> (Xyl)1 (Ser)1. UDP-D-xylose + [Protein]-L-serine <=> UDP + G00154 (R05925, EC 2.4.2.26). Catalysed by protein xylosyltransferase: 107729195, 107733871, xylt2 (107743013), 107748866.
2) (Xyl)1 (Ser)1 <=> (Gal)1 (Xyl)1 (Ser)1. UDP-D-galactose + G00154 <=> UDP + G00155 (R05926, EC 2.4.1.133). Catalysed by xylosylprotein 4-beta-galactosyltransferase: 107717396, 107741053.
3) (Gal)1 (Xyl)1 (Ser)1 <=> (Gal)2 (Xyl)1 (Ser)1. UDP-D-galactose + G00155 <=> UDP + G00156 (R05927, EC 2.4.1.134). Catalysed by galactosylxylosylprotein 3-beta-galactosyltransferase: b3galt6 (107714504), 107751019.
4) (Gal)2 (Xyl)1 (Ser)1 <=> (Gal)2 (GlcA)1 (Xyl)1 (Ser)1. UDP-D-glucuronate + G00156 <=> UDP + G00157 (R05928, EC 2.4.1.135). Catalysed by galactosylgalactosylxylosylprotein 3-beta-glucuronosyltransferase 3: 107749807, b3gat3 (107750592).

Reaction sequence 49:
1) L-Tryptophan <=> 5-Hydroxy-L-tryptophan. Tetrahydrobiopterin + L-Tryptophan + Oxygen <=> 5-Hydroxy-L-tryptophan + Dihydrobiopterin + H2O (R01814, EC 1.14.16.4). Catalysed by tryptophan 5-monooxygenase: tph1a (107720785), 107740327, tph1b (107740493), 107749937, 107750725, 107755016.
2) 5-Hydroxy-L-tryptophan <=> Serotonin. 5-Hydroxy-L-tryptophan <=> Serotonin + CO2 (R02701, EC 4.1.1.28). Catalysed by aromatic-L-amino-acid/L-tryptophan decarboxylase: 107746968, 107751878.
3) Serotonin <=> N-Acetylserotonin. Acetyl-CoA + Serotonin <=> CoA + N-Acetylserotonin (R02911, EC 2.3.1.87). Catalysed by arylalkylamine N-acetyltransferase: 107711187, aanat1 (107715487), 107742556, 107754039.
4) N-Acetylserotonin <=> Melatonin. S-Adenosyl-L-methionine + N-Acetylserotonin <=> S-Adenosyl-L-homocysteine + Melatonin (R03130, EC 2.1.1.4). Catalysed by acetylserotonin O-methyltransferase: 107711955, asmt2 (107721495), asmt (107749230).

Reaction sequence 50 (genes listed for only part of it):
1) L-Histidine <=> Urocanate. L-Histidine <=> Urocanate + Ammonia (R01168, EC 4.3.1.3). Catalysed by histidine ammonia-lyase: 107720790, 107740873.
2) Urocanate <=> 4-Imidazolone-5-propanoate. 4-Imidazolone-5-propanoate <=> Urocanate + H2O (R02914, EC 4.2.1.49). Catalysed by urocanate hydratase: uroc1 (107711043).
3) 4-Imidazolone-5-propanoate <=> N-Formimino-L-glutamate. 4-Imidazolone-5-propanoate + H2O <=> N-Formimino-L-glutamate (R02288, EC 3.5.2.7). Catalysed by imidazolonepropionase: amdhd1 (107738078).
4) N-Formimino-L-glutamate <=> N-Formyl-L-glutamate. Reaction R02286. No gene is listed for this step.
5) N-Formyl-L-glutamate <=> L-Glutamate. Reaction R00525. No gene is listed for this step.

Name of this pathway: Metabolic pathways - Sinocyclocheilus rhinocerous
KEGG pathway srx01100
